Pathway: Chloroalkane and chloroalkene degradation - Massilia sp. YMA4
KEGG pathway masy00625
Organism: Massilia sp. YMA4 (Prokaryotes > Bacteria > Betaproteobacteria > Massilia)
Projected from a reference pathway through KEGG orthologs, so not all of it need apply to this organism.
Class: Metabolism > Xenobiotics biodegradation and metabolism

[Reactions]
- Chloroacetaldehyde => Chloroacetic acid. Chloroacetaldehyde + NAD+ + H2O <=> Chloroacetic acid + NADH + H+ (R05286, EC 1.2.1.3). Catalysed by aldehyde dehydrogenase (NAD+): DPH57_14440, DPH57_24730.
- Chloroacetic acid => Glycolate. Chloroacetic acid + H2O <=> Glycolate + Hydrochloric acid (R05287, EC 3.8.1.2). Catalysed by 2-haloacid dehalogenase: DPH57_05795.
- trans-3-Chloro-2-propene-1-ol => trans-3-Chloroallyl aldehyde. trans-3-Chloro-2-propene-1-ol + NAD+ <=> trans-3-Chloroallyl aldehyde + NADH + H+ (R05233, EC 1.1.1.1). Catalysed by S-(hydroxymethyl)glutathione dehydrogenase / alcohol dehydrogenase: DPH57_15435.
- trans-3-Chloroallyl aldehyde => trans-3-Chloroacrylic acid. trans-3-Chloroallyl aldehyde + H2O <=> trans-3-Chloroacrylic acid + 2 H+ (R05237, EC 1.2.1.3). Catalysed by aldehyde dehydrogenase (NAD+): DPH57_14440, DPH57_24730.
- cis-3-Chloro-2-propene-1-ol => cis-3-Chloroallyl aldehyde. cis-3-Chloro-2-propene-1-ol + NAD+ <=> cis-3-Chloroallyl aldehyde + NADH + H+ (R05234, EC 1.1.1.1). Catalysed by S-(hydroxymethyl)glutathione dehydrogenase / alcohol dehydrogenase: DPH57_15435.
- cis-3-Chloroallyl aldehyde => cis-3-Chloroacrylic acid. cis-3-Chloroallyl aldehyde + H2O <=> cis-3-Chloroacrylic acid + 2 H+ (R05238, EC 1.2.1.3). Catalysed by aldehyde dehydrogenase (NAD+): DPH57_14440, DPH57_24730.
